Cysteine and methionine metabolism - Rhodococcus sp. JS3073
KEGG pathway rhjs00270
Organism: Rhodococcus sp. JS3073 (Prokaryotes > Bacteria > Actinomycetota > Rhodococcus)
Derived from the reference map by orthology, which does not show that the pathway is active here.
Only part of this genome's gene assignments is listed here.
Class: Metabolism > Amino acid metabolism

Cysteine and methionine are sulfur-containing amino acids. Cysteine is synthesized from serine through different pathways in different organism groups. In bacteria and plants, cysteine is converted from serine (via acetylserine) by transfer of hydrogen sulfide. In animals, methionine-derived homocysteine is used as sulfur source and its condensation product with serine (cystathionine) is converted to cysteine. Cysteine is metabolized to pyruvate in multiple routes. Methionine is an essential amino acid, which animals cannot synthesize. In bacteria and plants, methionine is synthesized from aspartate. S-Adenosylmethionine (SAM), synthesized from methionine and ATP, is a methyl group donor in many important transfer reactions including DNA methylation for regulation of gene expression. SAM may also be used to regenerate methionine in the methionine salvage pathway.

Methionine biosynthesis, aspartate => homoserine => methionine (module M00017, partly present):
(1) L-Aspartate => 4-Phospho-L-aspartate. ATP + L-Aspartate <=> ADP + 4-Phospho-L-aspartate (R00480, EC 2.7.2.4). Catalysed by aspartate kinase: OYT95_15420.
(2) 4-Phospho-L-aspartate => L-Aspartate 4-semialdehyde. L-Aspartate 4-semialdehyde + Orthophosphate + NADP+ <=> 4-Phospho-L-aspartate + NADPH + H+ (R02291, EC 1.2.1.11). Catalysed by aspartate-semialdehyde dehydrogenase: OYT95_15415.
(3) L-Aspartate 4-semialdehyde <=> L-Homoserine. L-Homoserine + NAD+ <=> L-Aspartate 4-semialdehyde + NADH + H+ (R01773, EC 1.1.1.3). Catalysed by homoserine dehydrogenase: OYT95_31205. Alternatively: L-Homoserine + NADP+ <=> L-Aspartate 4-semialdehyde + NADPH + H+ (R01775, EC 1.1.1.3). Catalysed by homoserine dehydrogenase: OYT95_31205.
(4) L-Homoserine <=> O-Succinyl-L-homoserine. Succinyl-CoA + L-Homoserine <=> CoA + O-Succinyl-L-homoserine (R01777, EC 2.3.1.46). Catalysed by homoserine O-acetyltransferase/O-succinyltransferase: OYT95_05335, OYT95_43100.
(5) O-Succinyl-L-homoserine => L-Cystathionine. O-Succinyl-L-homoserine + L-Cysteine <=> L-Cystathionine + Succinate (R03260, EC 2.5.1.48). Catalysed by cystathionine gamma-synthase: OYT95_07420.
(6) From the product of step 3: L-Homoserine => O-Phospho-L-homoserine. ATP + L-Homoserine <=> ADP + O-Phospho-L-homoserine (R01771, EC 2.7.1.39). Catalysed by homoserine kinase: thrB (OYT95_31215).
(7) O-Phospho-L-homoserine => L-Cystathionine. Reaction R13363.
(8) L-Cystathionine => L-Homocysteine. Reaction R01286.
(9) L-Homocysteine => L-Methionine. 5-Methyltetrahydrofolate + L-Homocysteine <=> Tetrahydrofolate + L-Methionine (R00946, EC 2.1.1.13). Catalysed by 5-methyltetrahydrofolate--homocysteine methyltransferase: metH (OYT95_34555). Alternatively: 5-Methyltetrahydropteroyltri-L-glutamate + L-Homocysteine <=> Tetrahydropteroyltri-L-glutamate + L-Methionine (R04405, EC 2.1.1.14). Catalysed by 5-methyltetrahydropteroyltriglutamate--homocysteine methyltransferase: metE (OYT95_12005), metE (OYT95_28075).

Methionine degradation (module M00035, partly present):
(1) L-Methionine => S-Adenosyl-L-methionine. Orthophosphate + Diphosphate + S-Adenosyl-L-methionine <=> ATP + L-Methionine + H2O (R00177, EC 2.5.1.6). Catalysed by S-adenosylmethionine synthetase: metK (OYT95_00405).
(2) S-Adenosyl-L-methionine => S-Adenosyl-L-homocysteine. S-Adenosyl-L-methionine + DNA cytosine <=> S-Adenosyl-L-homocysteine + 5-Methylcytosine in DNA (R04858, EC 2.1.1.37). Catalysed by DNA (cytosine-5)-methyltransferase 1: dcm (OYT95_16360).
(3) S-Adenosyl-L-homocysteine => L-Homocysteine. S-Adenosyl-L-homocysteine + H2O <=> Adenosine + L-Homocysteine (R00192, EC 3.13.2.1). Catalysed by adenosylhomocysteinase: ahcY (OYT95_04895).
(4) L-Serine + L-Homocysteine => L-Cystathionine. Reaction R01290.

Further reactions:
5'-Methylthioadenosine => S-Methyl-5-thio-D-ribose 1-phosphate. 5'-Methylthioadenosine + Orthophosphate <=> Adenine + S-Methyl-5-thio-D-ribose 1-phosphate (R01402, EC 2.4.2.28). Catalysed by purine-nucleoside/S-methyl-5'-thioadenosine phosphorylase / adenosine deaminase: pgeF (OYT95_33415).
O-Acetyl-L-serine + Hydrogen sulfide => L-Cysteine. O-Acetyl-L-serine + Hydrogen sulfide <=> L-Cysteine + Acetate (R00897, EC 2.5.1.47). Catalysed by cysteine synthase: OYT95_28555.
L-Homoserine => O-Acetyl-L-homoserine. Acetyl-CoA + L-Homoserine <=> CoA + O-Acetyl-L-homoserine (R01776, EC 2.3.1.31). Catalysed by homoserine O-acetyltransferase/O-succinyltransferase: OYT95_05335, OYT95_43100.
O-Acetyl-L-homoserine => L-Homocysteine. O-Acetyl-L-homoserine + Thiosulfate + Thioredoxin + H+ <=> L-Homocysteine + Sulfite + Thioredoxin disulfide + Acetate (R02026). Catalysed by cystathionine gamma-synthase: OYT95_07420.
O-Acetyl-L-homoserine => L-Cystathionine. O-Acetyl-L-homoserine + L-Cysteine <=> L-Cystathionine + Acetate (R03217, EC 2.5.1.48). Catalysed by cystathionine gamma-synthase: OYT95_07420.
O-Succinyl-L-homoserine => 2-Oxobutanoate. O-Succinyl-L-homoserine + H2O <=> 2-Oxobutanoate + Succinate + Ammonia (R00999, EC 2.5.1.48). Catalysed by cystathionine gamma-synthase: OYT95_07420.
2-Oxobutanoate <=> (S)-2-Aminobutanoate. (S)-2-Aminobutanoate + 2-Oxoglutarate <=> 2-Oxobutanoate + L-Glutamate (R10991, EC 2.6.1.42). Catalysed by branched-chain amino acid aminotransferase: OYT95_23270, OYT95_33100.
O-Succinyl-L-homoserine => L-Homocysteine. O-Succinyl-L-homoserine + Hydrogen sulfide <=> L-Homocysteine + Succinate (R01288, EC 2.5.1.48, 2.5.1.-). Catalysed by cystathionine gamma-synthase: OYT95_07420; O-succinylhomoserine sulfhydrylase: OYT95_27495.
3-Sulfino-L-alanine => 3-Sulfinylpyruvate. 3-Sulfino-L-alanine + 2-Oxoglutarate <=> 3-Sulfinylpyruvate + L-Glutamate (R02619, EC 2.6.1.1). Catalysed by aspartate aminotransferase: OYT95_21850.
Mercaptopyruvate => Pyruvate. Mercaptopyruvate + Thioredoxin <=> Hydrogen sulfide + Pyruvate + Thioredoxin disulfide (R03105, EC 2.8.1.2). Catalysed by thiosulfate/3-mercaptopyruvate sulfurtransferase: OYT95_05070, OYT95_09715, OYT95_12375, OYT95_37355, OYT95_42050.
L-Cysteine <=> Mercaptopyruvate. L-Cysteine + 2-Oxoglutarate <=> Mercaptopyruvate + Glutamate (R00896, EC 2.6.1.1). Catalysed by aspartate aminotransferase: OYT95_21850.
L-Cysteate <=> 3-Sulfopyruvate. L-Cysteate + 2-Oxoglutarate <=> 3-Sulfopyruvate + L-Glutamate (R02433, EC 2.6.1.1). Catalysed by aspartate aminotransferase: OYT95_21850.
L-Serine => Dehydroalanine. L-Serine <=> Dehydroalanine + H2O (R00590, EC 4.3.1.17). Catalysed by L-serine dehydratase: OYT95_17770.
O-Phospho-L-serine <=> 3-Phosphonooxypyruvate. O-Phospho-L-serine + 2-Oxoglutarate <=> 3-Phosphonooxypyruvate + L-Glutamate (R04173, EC 2.6.1.52). Catalysed by phosphoserine aminotransferase: serC (OYT95_11655).
O-Phospho-L-serine => L-Cysteine. O-Phospho-L-serine + Hydrogen sulfide <=> L-Cysteine + Orthophosphate (R07274, EC 2.5.1.47). Catalysed by cysteine synthase: OYT95_28555.
(2R)-3-Sulfolactate <=> 3-Sulfopyruvate. (2R)-3-Sulfolactate + NAD+ <=> 3-Sulfopyruvate + NADH + H+ (R07136, EC 1.1.1.37). Catalysed by malate dehydrogenase: OYT95_05295.
